AGORA2 Campylobacter jejuni subsp jejuni 53161: NAD metabolism
Organism: Campylobacter jejuni subsp jejuni 53161
9 reactions and 9 genes.

1. NAD Kinase (NADK), EC 2.7.1.23
   ATP + NAD+ -> ADP + H+ + NADP+  (cytosol)
   Genes: CJE14_RS04710

2. NAD kinase (dTTP) (NADK2), EC 2.7.1.23
   dTTP + NAD+ -> dTDP + H+ + NADP+  (cytosol)
   Genes: CJE14_RS04710

3. nicotinamide-nucleotide adenylyltransferase (NMNAT), EC 2.7.7.1, 2.7.7.18
   ATP + H+ + NMN -> NAD+ + Diphosphate  (cytosol)
   Genes: CJE14_RS06945

4. NMN phosphatase (NMNPH), EC 3.1.3.2
   ADP + H+ + NMN -> ATP + N-Ribosylnicotinamide  (cytosol)
   Genes: CJE14_RS01380

5. nicotinamidase (NNAM), EC 3.5.1.19
   H2O + Nicotinamide -> Nicotinate + Ammonium  (cytosol)
   Genes: CJE14_RS01590

6. NAPRTase (NAPRT), EC 2.4.2.11
   H+ + Nicotinate + 5-Phospho-alpha-D-ribose 1-diphosphate -> Nicotinate D-ribonucleotide + Diphosphate  (cytosol)
   Genes: CJE14_RS03570 or WP_002869565.1 or WP_002869478.1

7. Nicotinate-Nucleotide Adenylyltransferase (NNATr), EC 2.7.7.1, 2.7.7.18
   ATP + H+ + Nicotinate D-ribonucleotide -> Deamino-NAD+ + Diphosphate  (cytosol)
   Genes: 889220.3.240_4.peg

8. NAD Synthase (Glutamine-Hydrolysing) (NADS2), EC 6.3.5.1
   ATP + Deamino-NAD+ + L-glutamine + H2O -> AMP + L-glutamate + H+ + NAD+ + Diphosphate  (cytosol)
   Genes: WP_002858611.1

9. Nicotinate-nucleotide dimethylbenzimidazole phosphoribosyltransferase (NNDMBRT), EC 2.4.2.21
   5,6-Dimethylbenzimidazole + Nicotinate D-ribonucleotide -> N1-(5-Phospho-alpha-D-ribosyl)-5,6-dimethylbenzimidazole + H+ + Nicotinate  (cytosol)

Genes: CJE14_RS04710, WP_002858611.1, CJE14_RS03570, WP_002869565.1, WP_002869478.1, CJE14_RS06945, CJE14_RS01380, CJE14_RS01590, 889220.3.240_4.peg